Inositol phosphate metabolism - Vibrio cholerae O1 LMA3984-4
KEGG pathway vcl00562
Organism: Vibrio cholerae O1 LMA3984-4 (Prokaryotes > Bacteria > other Gammaproteobacteria > Vibrio)
Genes are placed on KEGG's reference pathway by orthology. The organism may not use every step.
Class: Metabolism > Carbohydrate metabolism

[Reactions]
* 1D-myo-Inositol 3-phosphate => myo-Inositol. 1D-myo-Inositol 3-phosphate + H2O <=> myo-Inositol + Orthophosphate (R01187, EC 3.1.3.25). Catalysed by myo-inositol-1(or 4)-monophosphatase: VCLMA_A0657.
* Inositol 1-phosphate => myo-Inositol. Inositol 1-phosphate + H2O <=> myo-Inositol + Orthophosphate (R01185, EC 3.1.3.25). Catalysed by myo-inositol-1(or 4)-monophosphatase: VCLMA_A0657.
* Glycerone phosphate => D-Glyceraldehyde 3-phosphate. D-Glyceraldehyde 3-phosphate <=> Glycerone phosphate (R01015, EC 5.3.1.1). Catalysed by triosephosphate isomerase (TIM): VCLMA_A2360.
* myo-Inositol 4-phosphate => myo-Inositol. myo-Inositol 4-phosphate + H2O <=> myo-Inositol + Orthophosphate (R01186, EC 3.1.3.25). Catalysed by myo-inositol-1(or 4)-monophosphatase: VCLMA_A0657.

[Compounds on the reference map, across all species]
Acetyl-CoA; D-Glucose 6-phosphate; Glycerone phosphate; D-Glyceraldehyde 3-phosphate; myo-Inositol; D-Glucuronate; 3-Oxopropanoate; D-Tagaturonate; 1,2-Diacyl-sn-glycerol; 2,4,6/3,5-Pentahydroxycyclohexanone; Inositol 1-phosphate; 1-Phosphatidyl-D-myo-inositol; Phytic acid; 1D-myo-Inositol 1,4-bisphosphate; 1D-myo-Inositol 1,3,4-trisphosphate; D-myo-Inositol 1,4,5-trisphosphate; 1D-myo-Inositol 1,3,4,5-tetrakisphosphate; 1-Phosphatidyl-1D-myo-inositol 4-phosphate; 1D-myo-Inositol 1,3,4,5,6-pentakisphosphate; myo-Inositol 4-phosphate; D-Bornesitol; L-Bornesitol; 1D-myo-Inositol 3-phosphate; D-myo-Inositol 1,3-bisphosphate; D-myo-Inositol 3,4-bisphosphate; 3D-3,5/4-Trihydroxycyclohexane-1,2-dione; 1D-myo-Inositol 1,3,4,6-tetrakisphosphate; 1D-myo-Inositol 3,4,5,6-tetrakisphosphate; 1-Phosphatidyl-1D-myo-inositol 3-phosphate; D-myo-Inositol 1,2,4,5,6-pentakisphosphate; Inositol 1,2,3,5,6-pentakisphosphate; 1-Phosphatidyl-D-myo-inositol 4,5-bisphosphate; Phosphatidylinositol-3,4,5-trisphosphate; scyllo-Inositol; 2-Deoxy-5-keto-D-gluconic acid; 2-Deoxy-5-keto-D-gluconic acid 6-phosphate; 1-Diphosinositol pentakisphosphate; 5-PP-InsP5; 1-Phosphatidyl-1D-myo-inositol 3,4-bisphosphate; 1D-myo-Inositol 1,4,5,6-tetrakisphosphate; 1-Phosphatidyl-1D-myo-inositol 3,5-bisphosphate; 1-Phosphatidyl-1D-myo-inositol 5-phosphate; 5-Deoxy-D-glucuronate; CDP-1L-myo-inositol; Bis(1L-myo-inositol)-3,1'-phosphate 1-phosphate; 1D-chiro-Inositol; 1-Keto-D-chiro-inositol; 1D-myo-Inositol 1,5-bis(diphosphate) 2,3,4,6-tetrakisphosphate; 3-Dehydro-scyllo-inosose; 5-Dehydro-L-gluconate

[Related pathways]
* Glycolysis / Gluconeogenesis; Citrate cycle (TCA cycle); Pentose and glucuronate interconversions; Glycerophospholipid metabolism
